Pathway: Nucleotide excision repair - Riemerella anatipestifer RA-CH-1
KEGG pathway rag03420
Organism: Riemerella anatipestifer RA-CH-1 (Prokaryotes > Bacteria > Bacteroidota > Riemerella)
Projected from a reference pathway through KEGG orthologs, so not all of it need apply to this organism.
Class: Genetic Information Processing > Replication and repair

[Genes]
- B739_0212: Transcription-repair coupling factor (superfamily II helicase) [K03723; EC 5.6.2.4]
- B739_1803: Excinuclease ATPase subunit [K03701]
- B739_2168: Excinuclease ATPase subunit [K03701]
- B739_0635: Helicase subunit of the DNA excision repair complex [K03702]
- B739_0461: hypothetical protein [K03703]
- B739_1880: Superfamily I DNA and RNA helicase [K03657; EC 5.6.2.4]
- B739_1879: DNA polymerase I - 3'-5' exonuclease and polymerase domain protein [K02335; EC 2.7.7.7]
- B739_0264: NAD-dependent DNA ligase (contains BRCT domain type II) [K01972; EC 6.5.1.2]
